C_beijerinckii_13821 (DriesClose/Validation-PaRMMoSaHN): putrescine biosynthesis II
Organism: an organism or community that the file does not name
3 reactions and 5 genes.

- H+ + L-Arginine → CO2 + Agmatine in the cytosol. L-arginine carboxy-lyase (agmatine-forming) (EC 4.1.1.19), encoded by EGBHEG_09235 or EGBHEG_10640.
- H2O + Agmatine → NH3 + N-Carbamoylputrescine in the cytosol. Agmatine iminohydrolase (EC 3.5.3.12), encoded by EGBHEG_00870.
- H2O + 2 H+ + N-Carbamoylputrescine → CO2 + NH3 + Putrescine in the cytosol. N-Carbamoylputrescine amidohydrolase (EC 3.5.1.53), encoded by EGBHEG_00865 or EGBHEG_09480.